A KEGG organism pathway
Organism: Coraliomargarita akajimensis (Prokaryotes > Bacteria > Verrucomicrobiota > Coraliomargarita) (part 1 of 5)
The steps and any description are KEGG's general ones. This genome's genes are matched to them by orthology.

[Reaction sequence 1]
1. Acetyl-[acyl-carrier protein] + Malonyl-[acyl-carrier protein] <=> Acetoacetyl-[acp]. Acetyl-[acyl-carrier protein] + Malonyl-[acyl-carrier protein] <=> Acetoacetyl-[acp] + CO2 + Acyl-carrier protein (R04355, EC 2.3.1.179). Catalysed by 3-oxoacyl-[acyl-carrier-protein] synthase II: Caka_1317, Caka_1850.
2. Acetoacetyl-[acp] <=> (3R)-3-Hydroxybutanoyl-[acyl-carrier protein]. (3R)-3-Hydroxybutanoyl-[acyl-carrier protein] + NADP+ <=> Acetoacetyl-[acp] + NADPH + H+ (R04533, EC 1.1.1.100). Catalysed by 3-oxoacyl-[acyl-carrier protein] reductase: Caka_1319, Caka_2377.
3. (3R)-3-Hydroxybutanoyl-[acyl-carrier protein] <=> But-2-enoyl-[acyl-carrier protein]. (3R)-3-Hydroxybutanoyl-[acyl-carrier protein] <=> But-2-enoyl-[acyl-carrier protein] + H2O (R04428, EC 4.2.1.59). Catalysed by 3-hydroxyacyl-[acyl-carrier-protein] dehydratase: Caka_1903; UDP-3-O-[3-hydroxymyristoyl] N-acetylglucosamine deacetylase / 3-hydroxyacyl-[acyl-carrier-protein] dehydratase: Caka_1611.
4. But-2-enoyl-[acyl-carrier protein] <=> Butyryl-[acp]. Butyryl-[acp] + NAD+ <=> But-2-enoyl-[acyl-carrier protein] + NADH + H+ (R04429, EC 1.3.1.9). Catalysed by enoyl-[acyl-carrier protein] reductase I: Caka_1902; enoyl-[acyl-carrier protein] reductase / trans-2-enoyl-CoA reductase (NAD+): Caka_1566. Alternatively: Butyryl-[acp] + NADP+ <=> But-2-enoyl-[acyl-carrier protein] + NADPH + H+ (R04430, EC 1.3.1.10). Catalysed by enoyl-[acyl-carrier protein] reductase I: Caka_1902.
5. Butyryl-[acp] + Malonyl-[acyl-carrier protein] <=> 3-Oxohexanoyl-[acp]. Butyryl-[acp] + Malonyl-[acyl-carrier protein] <=> 3-Oxohexanoyl-[acp] + CO2 + Acyl-carrier protein (R04952, EC 2.3.1.179). Catalysed by 3-oxoacyl-[acyl-carrier-protein] synthase II: Caka_1317, Caka_1850.
6. 3-Oxohexanoyl-[acp] <=> (3R)-3-Hydroxyhexanoyl-[acyl-carrier protein]. (3R)-3-Hydroxyhexanoyl-[acyl-carrier protein] + NADP+ <=> 3-Oxohexanoyl-[acp] + NADPH + H+ (R04953, EC 1.1.1.100). Catalysed by 3-oxoacyl-[acyl-carrier protein] reductase: Caka_1319, Caka_2377.
7. (3R)-3-Hydroxyhexanoyl-[acyl-carrier protein] <=> trans-Hex-2-enoyl-[acp]. (3R)-3-Hydroxyhexanoyl-[acyl-carrier protein] <=> trans-Hex-2-enoyl-[acp] + H2O (R04954, EC 4.2.1.59). Catalysed by 3-hydroxyacyl-[acyl-carrier-protein] dehydratase: Caka_1903; UDP-3-O-[3-hydroxymyristoyl] N-acetylglucosamine deacetylase / 3-hydroxyacyl-[acyl-carrier-protein] dehydratase: Caka_1611.
8. trans-Hex-2-enoyl-[acp] <=> Hexanoyl-[acp]. Hexanoyl-[acp] + NAD+ <=> trans-Hex-2-enoyl-[acp] + NADH + H+ (R04955, EC 1.3.1.9). Catalysed by enoyl-[acyl-carrier protein] reductase I: Caka_1902; enoyl-[acyl-carrier protein] reductase / trans-2-enoyl-CoA reductase (NAD+): Caka_1566. Alternatively: Hexanoyl-[acp] + NADP+ <=> trans-Hex-2-enoyl-[acp] + NADPH + H+ (R04956, EC 1.3.1.10). Catalysed by enoyl-[acyl-carrier protein] reductase I: Caka_1902.
9. Hexanoyl-[acp] + Malonyl-[acyl-carrier protein] <=> 3-Oxooctanoyl-[acp]. Hexanoyl-[acp] + Malonyl-[acyl-carrier protein] <=> 3-Oxooctanoyl-[acp] + CO2 + Acyl-carrier protein (R04957, EC 2.3.1.179). Catalysed by 3-oxoacyl-[acyl-carrier-protein] synthase II: Caka_1317, Caka_1850.
10. 3-Oxooctanoyl-[acp] <=> (3R)-3-Hydroxyoctanoyl-[acyl-carrier protein]. (3R)-3-Hydroxyoctanoyl-[acyl-carrier protein] + NADP+ <=> 3-Oxooctanoyl-[acp] + NADPH + H+ (R04536, EC 1.1.1.100). Catalysed by 3-oxoacyl-[acyl-carrier protein] reductase: Caka_1319, Caka_2377.
11. (3R)-3-Hydroxyoctanoyl-[acyl-carrier protein] <=> trans-Oct-2-enoyl-[acp]. (3R)-3-Hydroxyoctanoyl-[acyl-carrier protein] <=> trans-Oct-2-enoyl-[acp] + H2O (R04537, EC 4.2.1.59). Catalysed by 3-hydroxyacyl-[acyl-carrier-protein] dehydratase: Caka_1903; UDP-3-O-[3-hydroxymyristoyl] N-acetylglucosamine deacetylase / 3-hydroxyacyl-[acyl-carrier-protein] dehydratase: Caka_1611.
12. trans-Oct-2-enoyl-[acp] <=> Octanoyl-[acp]. Octanoyl-[acp] + NAD+ <=> trans-Oct-2-enoyl-[acp] + NADH + H+ (R04958, EC 1.3.1.9). Catalysed by enoyl-[acyl-carrier protein] reductase I: Caka_1902; enoyl-[acyl-carrier protein] reductase / trans-2-enoyl-CoA reductase (NAD+): Caka_1566. Alternatively: Octanoyl-[acp] + NADP+ <=> trans-Oct-2-enoyl-[acp] + NADPH + H+ (R04959, EC 1.3.1.10). Catalysed by enoyl-[acyl-carrier protein] reductase I: Caka_1902.
13. Octanoyl-[acp] + Malonyl-[acyl-carrier protein] <=> 3-Oxodecanoyl-[acp]. Octanoyl-[acp] + Malonyl-[acyl-carrier protein] <=> 3-Oxodecanoyl-[acp] + CO2 + Acyl-carrier protein (R04960, EC 2.3.1.179). Catalysed by 3-oxoacyl-[acyl-carrier-protein] synthase II: Caka_1317, Caka_1850.
14. 3-Oxodecanoyl-[acp] <=> (3R)-3-Hydroxydecanoyl-[acyl-carrier protein]. (3R)-3-Hydroxydecanoyl-[acyl-carrier protein] + NADP+ <=> 3-Oxodecanoyl-[acp] + NADPH (R04534, EC 1.1.1.100). Catalysed by 3-oxoacyl-[acyl-carrier protein] reductase: Caka_1319, Caka_2377.
15. (3R)-3-Hydroxydecanoyl-[acyl-carrier protein] <=> trans-Dec-2-enoyl-[acp]. (3R)-3-Hydroxydecanoyl-[acyl-carrier protein] <=> trans-Dec-2-enoyl-[acp] + H2O (R04535, EC 4.2.1.59). Catalysed by 3-hydroxyacyl-[acyl-carrier-protein] dehydratase: Caka_1903; UDP-3-O-[3-hydroxymyristoyl] N-acetylglucosamine deacetylase / 3-hydroxyacyl-[acyl-carrier-protein] dehydratase: Caka_1611.
16. trans-Dec-2-enoyl-[acp] <=> Decanoyl-[acp]. Decanoyl-[acp] + NAD+ <=> trans-Dec-2-enoyl-[acp] + NADH + H+ (R04961, EC 1.3.1.9). Catalysed by enoyl-[acyl-carrier protein] reductase I: Caka_1902; enoyl-[acyl-carrier protein] reductase / trans-2-enoyl-CoA reductase (NAD+): Caka_1566. Alternatively: Decanoyl-[acp] + NADP+ <=> trans-Dec-2-enoyl-[acp] + NADPH + H+ (R04962, EC 1.3.1.10). Catalysed by enoyl-[acyl-carrier protein] reductase I: Caka_1902.
17. Decanoyl-[acp] + Malonyl-[acyl-carrier protein] <=> 3-Oxododecanoyl-[acp]. Decanoyl-[acp] + Malonyl-[acyl-carrier protein] <=> 3-Oxododecanoyl-[acp] + CO2 + Acyl-carrier protein (R04963, EC 2.3.1.179). Catalysed by 3-oxoacyl-[acyl-carrier-protein] synthase II: Caka_1317, Caka_1850.
18. 3-Oxododecanoyl-[acp] <=> (3R)-3-Hydroxydodecanoyl-[acyl-carrier protein]. (3R)-3-Hydroxydodecanoyl-[acyl-carrier protein] + NADP+ <=> 3-Oxododecanoyl-[acp] + NADPH + H+ (R04964, EC 1.1.1.100). Catalysed by 3-oxoacyl-[acyl-carrier protein] reductase: Caka_1319, Caka_2377.
19. (3R)-3-Hydroxydodecanoyl-[acyl-carrier protein] <=> trans-Dodec-2-enoyl-[acp]. (3R)-3-Hydroxydodecanoyl-[acyl-carrier protein] <=> trans-Dodec-2-enoyl-[acp] + H2O (R04965, EC 4.2.1.59). Catalysed by 3-hydroxyacyl-[acyl-carrier-protein] dehydratase: Caka_1903; UDP-3-O-[3-hydroxymyristoyl] N-acetylglucosamine deacetylase / 3-hydroxyacyl-[acyl-carrier-protein] dehydratase: Caka_1611.
20. trans-Dodec-2-enoyl-[acp] <=> Dodecanoyl-[acyl-carrier protein]. Dodecanoyl-[acyl-carrier protein] + NAD+ <=> trans-Dodec-2-enoyl-[acp] + NADH + H+ (R04724, EC 1.3.1.9). Catalysed by enoyl-[acyl-carrier protein] reductase I: Caka_1902; enoyl-[acyl-carrier protein] reductase / trans-2-enoyl-CoA reductase (NAD+): Caka_1566. Alternatively: Dodecanoyl-[acyl-carrier protein] + NADP+ <=> trans-Dodec-2-enoyl-[acp] + NADPH + H+ (R04725, EC 1.3.1.10). Catalysed by enoyl-[acyl-carrier protein] reductase I: Caka_1902.
21. Dodecanoyl-[acyl-carrier protein] + Malonyl-[acyl-carrier protein] <=> 3-Oxotetradecanoyl-[acp]. Dodecanoyl-[acyl-carrier protein] + Malonyl-[acyl-carrier protein] <=> 3-Oxotetradecanoyl-[acp] + CO2 + Acyl-carrier protein (R04726, EC 2.3.1.179). Catalysed by 3-oxoacyl-[acyl-carrier-protein] synthase II: Caka_1317, Caka_1850.
22. 3-Oxotetradecanoyl-[acp] <=> (3R)-3-Hydroxytetradecanoyl-[acyl-carrier protein]. (3R)-3-Hydroxytetradecanoyl-[acyl-carrier protein] + NADP+ <=> 3-Oxotetradecanoyl-[acp] + NADPH + H+ (R04566, EC 1.1.1.100). Catalysed by 3-oxoacyl-[acyl-carrier protein] reductase: Caka_1319, Caka_2377.
23. (3R)-3-Hydroxytetradecanoyl-[acyl-carrier protein] <=> trans-Tetradec-2-enoyl-[acp]. (3R)-3-Hydroxytetradecanoyl-[acyl-carrier protein] <=> trans-Tetradec-2-enoyl-[acp] + H2O (R04568, EC 4.2.1.59). Catalysed by 3-hydroxyacyl-[acyl-carrier-protein] dehydratase: Caka_1903; UDP-3-O-[3-hydroxymyristoyl] N-acetylglucosamine deacetylase / 3-hydroxyacyl-[acyl-carrier-protein] dehydratase: Caka_1611.
24. trans-Tetradec-2-enoyl-[acp] <=> Tetradecanoyl-[acp]. Tetradecanoyl-[acp] + NAD+ <=> trans-Tetradec-2-enoyl-[acp] + NADH + H+ (R04966, EC 1.3.1.9). Catalysed by enoyl-[acyl-carrier protein] reductase I: Caka_1902; enoyl-[acyl-carrier protein] reductase / trans-2-enoyl-CoA reductase (NAD+): Caka_1566. Alternatively: Tetradecanoyl-[acp] + NADP+ <=> trans-Tetradec-2-enoyl-[acp] + NADPH + H+ (R04967, EC 1.3.1.10). Catalysed by enoyl-[acyl-carrier protein] reductase I: Caka_1902.
25. Tetradecanoyl-[acp] + Malonyl-[acyl-carrier protein] <=> 3-Oxohexadecanoyl-[acp]. Tetradecanoyl-[acp] + Malonyl-[acyl-carrier protein] <=> 3-Oxohexadecanoyl-[acp] + CO2 + Acyl-carrier protein (R04968, EC 2.3.1.179). Catalysed by 3-oxoacyl-[acyl-carrier-protein] synthase II: Caka_1317, Caka_1850.
26. 3-Oxohexadecanoyl-[acp] <=> (3R)-3-Hydroxypalmitoyl-[acyl-carrier protein]. (3R)-3-Hydroxypalmitoyl-[acyl-carrier protein] + NADP+ <=> 3-Oxohexadecanoyl-[acp] + NADPH + H+ (R04543, EC 1.1.1.100). Catalysed by 3-oxoacyl-[acyl-carrier protein] reductase: Caka_1319, Caka_2377.
27. (3R)-3-Hydroxypalmitoyl-[acyl-carrier protein] <=> trans-Hexadec-2-enoyl-[acp]. (3R)-3-Hydroxypalmitoyl-[acyl-carrier protein] <=> trans-Hexadec-2-enoyl-[acp] + H2O (R04544, EC 4.2.1.59). Catalysed by 3-hydroxyacyl-[acyl-carrier-protein] dehydratase: Caka_1903; UDP-3-O-[3-hydroxymyristoyl] N-acetylglucosamine deacetylase / 3-hydroxyacyl-[acyl-carrier-protein] dehydratase: Caka_1611.
28. trans-Hexadec-2-enoyl-[acp] <=> Hexadecanoyl-[acp]. Hexadecanoyl-[acp] + NAD+ <=> trans-Hexadec-2-enoyl-[acp] + NADH + H+ (R04969, EC 1.3.1.9). Catalysed by enoyl-[acyl-carrier protein] reductase I: Caka_1902; enoyl-[acyl-carrier protein] reductase / trans-2-enoyl-CoA reductase (NAD+): Caka_1566. Alternatively: Hexadecanoyl-[acp] + NADP+ <=> trans-Hexadec-2-enoyl-[acp] + NADPH + H+ (R04970, EC 1.3.1.10). Catalysed by enoyl-[acyl-carrier protein] reductase I: Caka_1902.

[Reaction sequence 2]
1. Acetyl-CoA + Oxaloacetate <=> Citrate. Citrate + CoA <=> Acetyl-CoA + H2O + Oxaloacetate (R00351, EC 2.3.3.1). Catalysed by citrate synthase: Caka_2362.
2. Citrate <=> Isocitrate. Citrate <=> cis-Aconitate + H2O (R01325, EC 4.2.1.3). Catalysed by aconitate hydratase 2 / 2-methylisocitrate dehydratase: Caka_0049. Then: Isocitrate <=> cis-Aconitate + H2O (R01900, EC 4.2.1.3). Catalysed by aconitate hydratase 2 / 2-methylisocitrate dehydratase: Caka_0049. Alternatively: Citrate <=> Isocitrate (R01324, EC 4.2.1.3). Catalysed by aconitate hydratase 2 / 2-methylisocitrate dehydratase: Caka_0049.
3. Isocitrate <=> 2-Oxoglutarate. Isocitrate + NADP+ <=> Oxalosuccinate + NADPH + H+ (R01899, EC 1.1.1.42). Catalysed by isocitrate dehydrogenase: Caka_2526. Then: Oxalosuccinate <=> 2-Oxoglutarate + CO2 (R00268, EC 1.1.1.42). Catalysed by isocitrate dehydrogenase: Caka_2526. Alternatively: Isocitrate + NADP+ <=> 2-Oxoglutarate + CO2 + NADPH + H+ (R00267, EC 1.1.1.42). Catalysed by isocitrate dehydrogenase: Caka_2526.
4. 2-Oxoglutarate + Enzyme N6-(lipoyl)lysine => [Dihydrolipoyllysine-residue succinyltransferase] S-succinyldihydrolipoyllysine. 2-Oxoglutarate + Thiamin diphosphate <=> 3-Carboxy-1-hydroxypropyl-ThPP + CO2 (R00621, EC 1.2.4.2). Catalysed by 2-oxoglutarate dehydrogenase E1 component: Caka_1091. Then: 3-Carboxy-1-hydroxypropyl-ThPP + Enzyme N6-(lipoyl)lysine <=> [Dihydrolipoyllysine-residue succinyltransferase] S-succinyldihydrolipoyllysine + Thiamin diphosphate (R03316, EC 1.2.4.2). Catalysed by 2-oxoglutarate dehydrogenase E1 component: Caka_1091. Alternatively: 2-Oxoglutarate + Enzyme N6-(lipoyl)lysine <=> [Dihydrolipoyllysine-residue succinyltransferase] S-succinyldihydrolipoyllysine + CO2 (R01700, EC 1.2.4.2). Catalysed by 2-oxoglutarate dehydrogenase E1 component: Caka_1091.
5. [Dihydrolipoyllysine-residue succinyltransferase] S-succinyldihydrolipoyllysine => Succinyl-CoA + Enzyme N6-(dihydrolipoyl)lysine. Succinyl-CoA + Enzyme N6-(dihydrolipoyl)lysine <=> CoA + [Dihydrolipoyllysine-residue succinyltransferase] S-succinyldihydrolipoyllysine (R02570, EC 2.3.1.61). Catalysed by 2-oxoglutarate dehydrogenase E2 component (dihydrolipoamide succinyltransferase): Caka_1092.
6. Enzyme N6-(dihydrolipoyl)lysine <=> Enzyme N6-(lipoyl)lysine. Enzyme N6-(dihydrolipoyl)lysine + NAD+ <=> Enzyme N6-(lipoyl)lysine + NADH + H+ (R07618, EC 1.8.1.4). Catalysed by dihydrolipoyl dehydrogenase: Caka_1093, Caka_2455.
7. Succinyl-CoA <=> Succinate. ATP + Succinate + CoA <=> ADP + Orthophosphate + Succinyl-CoA (R00405, EC 6.2.1.5). Catalysed by succinyl-CoA synthetase alpha subunit: Caka_0736; succinyl-CoA synthetase beta subunit: Caka_0735.
8. Succinate <=> Fumarate. Quinone + Succinate <=> Hydroquinone + Fumarate (R02164, EC 1.3.5.1). Catalysed by succinate dehydrogenase flavoprotein subunit: Caka_1739; succinate dehydrogenase iron-sulfur subunit: Caka_1738; succinate dehydrogenase cytochrome b subunit: Caka_1740.
9. Fumarate <=> (S)-Malate. (S)-Malate <=> Fumarate + H2O (R01082, EC 4.2.1.2). Catalysed by fumarate hydratase, class I: Caka_1195.
10. (S)-Malate <=> Oxaloacetate. (S)-Malate + NAD+ <=> Oxaloacetate + NADH + H+ (R00342, EC 1.1.1.37). Catalysed by malate dehydrogenase: Caka_2804. Alternatively: (S)-Malate + Quinone <=> Oxaloacetate + Hydroquinone (R00361, EC 1.1.5.4). Catalysed by malate dehydrogenase (quinone): Caka_2805.

[Reaction sequence 3 (genes listed for only part of it)]
1. GTP <=> Formamidopyrimidine nucleoside triphosphate. GTP + H2O <=> Formamidopyrimidine nucleoside triphosphate (R00428, EC 3.5.4.16). Catalysed by GTP cyclohydrolase IB: Caka_2212.
2. Formamidopyrimidine nucleoside triphosphate <=> 2,5-Diaminopyrimidine nucleoside triphosphate. Formamidopyrimidine nucleoside triphosphate + H2O <=> 2,5-Diaminopyrimidine nucleoside triphosphate + Formate (R05046, EC 3.5.4.16). Catalysed by GTP cyclohydrolase IB: Caka_2212.
3. 2,5-Diaminopyrimidine nucleoside triphosphate <=> 2,5-Diamino-6-(5'-triphosphoryl-3',4'-trihydroxy-2'-oxopentyl)-amino-4-oxopyrimidine (R05048, EC 3.5.4.16). Catalysed by GTP cyclohydrolase IB: Caka_2212.
4. 2,5-Diamino-6-(5'-triphosphoryl-3',4'-trihydroxy-2'-oxopentyl)-amino-4-oxopyrimidine <=> 7,8-Dihydroneopterin 3'-triphosphate. 7,8-Dihydroneopterin 3'-triphosphate + H2O <=> 2,5-Diamino-6-(5'-triphosphoryl-3',4'-trihydroxy-2'-oxopentyl)-amino-4-oxopyrimidine (R04639, EC 3.5.4.16). Catalysed by GTP cyclohydrolase IB: Caka_2212.
5. 7,8-Dihydroneopterin 3'-triphosphate <=> Dihydroneopterin phosphate. Reaction R04638. No gene is listed for this step.
6. Dihydroneopterin phosphate <=> 7,8-Dihydroneopterin. Reaction R04621. No gene is listed for this step.
Alternative to steps 5-6: 7,8-Dihydroneopterin 3'-triphosphate <=> 7,8-Dihydroneopterin. 7,8-Dihydroneopterin 3'-triphosphate + 3 H2O <=> 7,8-Dihydroneopterin + 3 Orthophosphate (R04620, EC 3.1.3.1). Catalysed by alkaline phosphatase: Caka_0924; alkaline phosphatase D: Caka_0432, Caka_1930, Caka_2642.
7. 7,8-Dihydroneopterin <=> 6-(Hydroxymethyl)-7,8-dihydropterin. 7,8-Dihydroneopterin <=> Glycolaldehyde + 6-(Hydroxymethyl)-7,8-dihydropterin (R03504, EC 4.1.2.25). Catalysed by 7,8-dihydroneopterin aldolase/epimerase/oxygenase: Caka_2396.
8. 6-(Hydroxymethyl)-7,8-dihydropterin <=> 6-Hydroxymethyl-7,8-dihydropterin diphosphate. ATP + 6-(Hydroxymethyl)-7,8-dihydropterin <=> AMP + 6-Hydroxymethyl-7,8-dihydropterin diphosphate (R03503, EC 2.7.6.3). Catalysed by 2-amino-4-hydroxy-6-hydroxymethyldihydropteridine diphosphokinase: Caka_2397.
9. From the product of step 7: 6-(Hydroxymethyl)-7,8-dihydropterin <=> Dihydropteroate. 6-(Hydroxymethyl)-7,8-dihydropterin + 4-Aminobenzoate <=> Dihydropteroate + H2O (R03066, EC 2.5.1.15). Catalysed by dihydropteroate synthase: Caka_2395.
10. From the product of step 8: 6-Hydroxymethyl-7,8-dihydropterin diphosphate <=> Dihydropteroate. 6-Hydroxymethyl-7,8-dihydropterin diphosphate + 4-Aminobenzoate <=> Diphosphate + Dihydropteroate (R03067, EC 2.5.1.15). Catalysed by dihydropteroate synthase: Caka_2395.
11. Dihydropteroate <=> Dihydrofolate. ATP + Dihydropteroate + L-Glutamate <=> ADP + Orthophosphate + Dihydrofolate (R02237, EC 6.3.2.12, 6.3.2.17). Catalysed by dihydrofolate synthase / folylpolyglutamate synthase: Caka_1970.
12. Dihydrofolate <=> Tetrahydrofolate. Tetrahydrofolate + NAD+ <=> Dihydrofolate + NADH + H+ (R00936, EC 1.5.1.3). Catalysed by dihydrofolate reductase: Caka_1328. Alternatively: Tetrahydrofolate + NADP+ <=> Dihydrofolate + NADPH + H+ (R00939, EC 1.5.1.3). Catalysed by dihydrofolate reductase: Caka_1328.

[Reaction sequence 4]
1. 5-Phospho-alpha-D-ribose 1-diphosphate + L-Glutamine <=> 5-Phosphoribosylamine. 5-Phosphoribosylamine + Diphosphate + L-Glutamate <=> L-Glutamine + 5-Phospho-alpha-D-ribose 1-diphosphate + H2O (R01072, EC 2.4.2.14). Catalysed by amidophosphoribosyltransferase: Caka_1296.
2. 5-Phosphoribosylamine <=> 5'-Phosphoribosylglycinamide. ATP + 5-Phosphoribosylamine + Glycine <=> ADP + Orthophosphate + 5'-Phosphoribosylglycinamide (R04144, EC 6.3.4.13). Catalysed by phosphoribosylamine---glycine ligase: Caka_0388.
3. 5'-Phosphoribosylglycinamide <=> 5'-Phosphoribosyl-N-formylglycinamide. 10-Formyltetrahydrofolate + 5'-Phosphoribosylglycinamide <=> Tetrahydrofolate + 5'-Phosphoribosyl-N-formylglycinamide (R04325, EC 2.1.2.2). Catalysed by phosphoribosylglycinamide formyltransferase 1: Caka_2057. Alternatively: Formate + ATP + 5'-Phosphoribosylglycinamide <=> ADP + Orthophosphate + 5'-Phosphoribosyl-N-formylglycinamide (R06974, EC 6.3.1.21). Catalysed by phosphoribosylglycinamide formyltransferase 2: Caka_3042.
4. 5'-Phosphoribosyl-N-formylglycinamide <=> 2-(Formamido)-N1-(5'-phosphoribosyl)acetamidine. ATP + 5'-Phosphoribosyl-N-formylglycinamide + L-Glutamine + H2O <=> ADP + Orthophosphate + 2-(Formamido)-N1-(5'-phosphoribosyl)acetamidine + L-Glutamate (R04463, EC 6.3.5.3). Catalysed by phosphoribosylformylglycinamidine synthase: Caka_0148.
5. 2-(Formamido)-N1-(5'-phosphoribosyl)acetamidine <=> Aminoimidazole ribotide. ATP + 2-(Formamido)-N1-(5'-phosphoribosyl)acetamidine <=> ADP + Orthophosphate + Aminoimidazole ribotide (R04208, EC 6.3.3.1). Catalysed by phosphoribosylformylglycinamidine cyclo-ligase: Caka_2283.
6. Aminoimidazole ribotide <=> 5-Carboxyamino-1-(5-phospho-D-ribosyl)imidazole. ATP + Aminoimidazole ribotide + HCO3- <=> ADP + Orthophosphate + 5-Carboxyamino-1-(5-phospho-D-ribosyl)imidazole (R07404, EC 6.3.4.18). Catalysed by 5-(carboxyamino)imidazole ribonucleotide synthase: Caka_2016.
7. 5-Carboxyamino-1-(5-phospho-D-ribosyl)imidazole <=> 1-(5-Phospho-D-ribosyl)-5-amino-4-imidazolecarboxylate (R07405, EC 5.4.99.18). Catalysed by 5-(carboxyamino)imidazole ribonucleotide mutase: Caka_2015.
8. 1-(5-Phospho-D-ribosyl)-5-amino-4-imidazolecarboxylate <=> 1-(5'-Phosphoribosyl)-5-amino-4-(N-succinocarboxamide)-imidazole. ATP + 1-(5-Phospho-D-ribosyl)-5-amino-4-imidazolecarboxylate + L-Aspartate <=> ADP + Orthophosphate + 1-(5'-Phosphoribosyl)-5-amino-4-(N-succinocarboxamide)-imidazole (R04591, EC 6.3.2.6). Catalysed by phosphoribosylaminoimidazole-succinocarboxamide synthase: Caka_1147.
9. 1-(5'-Phosphoribosyl)-5-amino-4-(N-succinocarboxamide)-imidazole <=> 1-(5'-Phosphoribosyl)-5-amino-4-imidazolecarboxamide. 1-(5'-Phosphoribosyl)-5-amino-4-(N-succinocarboxamide)-imidazole <=> Fumarate + 1-(5'-Phosphoribosyl)-5-amino-4-imidazolecarboxamide (R04559, EC 4.3.2.2). Catalysed by adenylosuccinate lyase: Caka_2311.
10. 1-(5'-Phosphoribosyl)-5-amino-4-imidazolecarboxamide <=> 1-(5'-Phosphoribosyl)-5-formamido-4-imidazolecarboxamide. 10-Formyltetrahydrofolate + 1-(5'-Phosphoribosyl)-5-amino-4-imidazolecarboxamide <=> Tetrahydrofolate + 1-(5'-Phosphoribosyl)-5-formamido-4-imidazolecarboxamide (R04560, EC 2.1.2.3). Catalysed by phosphoribosylaminoimidazolecarboxamide formyltransferase / IMP cyclohydrolase: Caka_1289.
11. 1-(5'-Phosphoribosyl)-5-formamido-4-imidazolecarboxamide <=> IMP. IMP + H2O <=> 1-(5'-Phosphoribosyl)-5-formamido-4-imidazolecarboxamide (R01127, EC 3.5.4.10). Catalysed by phosphoribosylaminoimidazolecarboxamide formyltransferase / IMP cyclohydrolase: Caka_1289.

[Reaction sequence 5]
1. beta-D-Glucose 6-phosphate <=> D-Glucono-1,5-lactone 6-phosphate. beta-D-Glucose 6-phosphate + NADP+ <=> D-Glucono-1,5-lactone 6-phosphate + NADPH + H+ (R02736, EC 1.1.1.363, 1.1.1.49). Catalysed by glucose-6-phosphate 1-dehydrogenase: Caka_2200. Alternatively: beta-D-Glucose 6-phosphate + NAD+ <=> D-Glucono-1,5-lactone 6-phosphate + NADH + H+ (R10907, EC 1.1.1.363). Catalysed by glucose-6-phosphate 1-dehydrogenase: Caka_2200.
2. D-Glucono-1,5-lactone 6-phosphate <=> 6-Phospho-D-gluconate. D-Glucono-1,5-lactone 6-phosphate + H2O <=> 6-Phospho-D-gluconate (R02035, EC 3.1.1.31). Catalysed by 6-phosphogluconolactonase: Caka_0929, Caka_0988, Caka_2877.
3. 6-Phospho-D-gluconate <=> D-Ribulose 5-phosphate. 6-Phospho-D-gluconate + NADP+ <=> D-Ribulose 5-phosphate + CO2 + NADPH + H+ (R01528, EC 1.1.1.44). Catalysed by 6-phosphogluconate dehydrogenase: Caka_2080. Alternatively: 6-Phospho-D-gluconate + NAD+ <=> D-Ribulose 5-phosphate + CO2 + NADH + H+ (R10221, EC 1.1.1.343). Catalysed by 6-phosphogluconate dehydrogenase: Caka_2080.
4. D-Ribulose 5-phosphate <=> D-Xylulose 5-phosphate (R01529, EC 5.1.3.1). Catalysed by ribulose-phosphate 3-epimerase: Caka_1162.
5. From the product of step 3: D-Ribulose 5-phosphate <=> D-Ribose 5-phosphate. D-Ribose 5-phosphate <=> D-Ribulose 5-phosphate (R01056, EC 5.3.1.6). Catalysed by ribose 5-phosphate isomerase B: Caka_2981.
6. D-Ribose 5-phosphate + D-Xylulose 5-phosphate <=> Sedoheptulose 7-phosphate + D-Glyceraldehyde 3-phosphate. Sedoheptulose 7-phosphate + D-Glyceraldehyde 3-phosphate <=> D-Ribose 5-phosphate + D-Xylulose 5-phosphate (R01641, EC 2.2.1.1). Catalysed by transketolase: Caka_2945.
7. Sedoheptulose 7-phosphate + D-Glyceraldehyde 3-phosphate <=> D-Erythrose 4-phosphate + D-Fructose 6-phosphate (R08575, EC 2.2.1.2). Catalysed by transaldolase: Caka_2411.
8. D-Erythrose 4-phosphate + D-Xylulose 5-phosphate <=> D-Fructose 6-phosphate + D-Glyceraldehyde 3-phosphate. D-Fructose 6-phosphate + D-Glyceraldehyde 3-phosphate <=> D-Erythrose 4-phosphate + D-Xylulose 5-phosphate (R01067, EC 2.2.1.1). Catalysed by transketolase: Caka_2945.
9. D-Fructose 6-phosphate <=> alpha-D-Glucose 6-phosphate. alpha-D-Glucose 6-phosphate <=> D-Fructose 6-phosphate (R13199, EC 5.3.1.9). Catalysed by glucose-6-phosphate isomerase: Caka_2326.
10. alpha-D-Glucose 6-phosphate <=> beta-D-Glucose 6-phosphate (R02739, EC 5.3.1.9). Catalysed by glucose-6-phosphate isomerase: Caka_2326.

[Reaction sequence 6]
1. Pyruvate <=> (S)-2-Acetolactate. (S)-2-Acetolactate + CO2 <=> 2 Pyruvate (R00226, EC 2.2.1.6). Catalysed by acetolactate synthase I/II/III large subunit: Caka_1071; acetolactate synthase I/III small subunit: Caka_1136.
2. (S)-2-Acetolactate <=> 3-Hydroxy-3-methyl-2-oxobutanoic acid (R05071, EC 1.1.1.86). Catalysed by ketol-acid reductoisomerase: Caka_1137.
3. 3-Hydroxy-3-methyl-2-oxobutanoic acid => (R)-2,3-Dihydroxy-3-methylbutanoate. (R)-2,3-Dihydroxy-3-methylbutanoate + NADP+ <=> 3-Hydroxy-3-methyl-2-oxobutanoic acid + NADPH + H+ (R04440, EC 1.1.1.86). Catalysed by ketol-acid reductoisomerase: Caka_1137.
Alternative to steps 2-3: (S)-2-Acetolactate => (R)-2,3-Dihydroxy-3-methylbutanoate. (R)-2,3-Dihydroxy-3-methylbutanoate + NADP+ <=> (S)-2-Acetolactate + NADPH + H+ (R04439, EC 1.1.1.86). Catalysed by ketol-acid reductoisomerase: Caka_1137.
4. (R)-2,3-Dihydroxy-3-methylbutanoate <=> 3-Methyl-2-oxobutanoic acid. (R)-2,3-Dihydroxy-3-methylbutanoate <=> 3-Methyl-2-oxobutanoic acid + H2O (R04441, EC 4.2.1.9). Catalysed by dihydroxy-acid dehydratase: Caka_2328.
5. 3-Methyl-2-oxobutanoic acid <=> L-Valine. L-Valine + 2-Oxoglutarate <=> 3-Methyl-2-oxobutanoic acid + L-Glutamate (R01214, EC 2.6.1.42). Catalysed by branched-chain amino acid aminotransferase: Caka_1065.
6. New starting compound: 2-Oxobutanoate <=> (S)-2-Aceto-2-hydroxybutanoate. Pyruvate + 2-Oxobutanoate <=> (S)-2-Aceto-2-hydroxybutanoate + CO2 (R08648, EC 2.2.1.6). Catalysed by acetolactate synthase I/II/III large subunit: Caka_1071; acetolactate synthase I/III small subunit: Caka_1136.
7. (S)-2-Aceto-2-hydroxybutanoate <=> (R)-3-Hydroxy-3-methyl-2-oxopentanoate (R05069, EC 1.1.1.86). Catalysed by ketol-acid reductoisomerase: Caka_1137.
8. (R)-3-Hydroxy-3-methyl-2-oxopentanoate => (R)-2,3-Dihydroxy-3-methylpentanoate. (R)-2,3-Dihydroxy-3-methylpentanoate + NADP+ <=> (R)-3-Hydroxy-3-methyl-2-oxopentanoate + NADPH + H+ (R05068, EC 1.1.1.86). Catalysed by ketol-acid reductoisomerase: Caka_1137.
9. (R)-2,3-Dihydroxy-3-methylpentanoate <=> (S)-3-Methyl-2-oxopentanoic acid. (R)-2,3-Dihydroxy-3-methylpentanoate <=> (S)-3-Methyl-2-oxopentanoic acid + H2O (R05070, EC 4.2.1.9). Catalysed by dihydroxy-acid dehydratase: Caka_2328.
10. (S)-3-Methyl-2-oxopentanoic acid <=> L-Isoleucine. L-Isoleucine + 2-Oxoglutarate <=> (S)-3-Methyl-2-oxopentanoic acid + L-Glutamate (R02199, EC 2.6.1.42). Catalysed by branched-chain amino acid aminotransferase: Caka_1065.

[Reaction sequence 7]
1. L-Glutamate <=> L-Glutamyl-tRNA(Glu). tRNA(Glu) + L-Glutamate + ATP <=> L-Glutamyl-tRNA(Glu) + Diphosphate + AMP (R05578, EC 6.1.1.17). Catalysed by glutamyl-tRNA synthetase: Caka_0703, Caka_2225.
2. L-Glutamyl-tRNA(Glu) <=> (S)-4-Amino-5-oxopentanoate. L-Glutamyl-tRNA(Glu) + NADPH + H+ <=> (S)-4-Amino-5-oxopentanoate + tRNA(Glu) + NADP+ (R04109, EC 1.2.1.70). Catalysed by glutamyl-tRNA reductase: Caka_2415.
3. (S)-4-Amino-5-oxopentanoate <=> 5-Aminolevulinate. 5-Aminolevulinate <=> (S)-4-Amino-5-oxopentanoate (R02272, EC 5.4.3.8). Catalysed by glutamate-1-semialdehyde 2,1-aminomutase: Caka_2914.
4. 5-Aminolevulinate <=> Porphobilinogen. 2 5-Aminolevulinate <=> Porphobilinogen + 2 H2O (R00036, EC 4.2.1.24). Catalysed by porphobilinogen synthase: Caka_1540.
5. Porphobilinogen <=> Hydroxymethylbilane. 4 Porphobilinogen + H2O <=> Hydroxymethylbilane + 4 Ammonia (R00084, EC 2.5.1.61). Catalysed by hydroxymethylbilane synthase: Caka_1138.
6. Hydroxymethylbilane <=> Uroporphyrinogen III. Hydroxymethylbilane <=> Uroporphyrinogen III + H2O (R03165, EC 4.2.1.75). Catalysed by uroporphyrinogen III methyltransferase / synthase: Caka_1139.
7. Uroporphyrinogen III <=> Coproporphyrinogen III. Uroporphyrinogen III <=> Coproporphyrinogen III + 4 CO2 (R03197, EC 4.1.1.37). Catalysed by uroporphyrinogen decarboxylase: Caka_0261, Caka_0351, Caka_0353.
8. Coproporphyrinogen III <=> Protoporphyrinogen IX. Coproporphyrinogen III + Oxygen <=> Protoporphyrinogen IX + 2 CO2 + 2 H2O (R03220, EC 1.3.3.3). Catalysed by coproporphyrinogen III oxidase: Caka_0262. Alternatively: Coproporphyrinogen III + 2 S-Adenosyl-L-methionine <=> Protoporphyrinogen IX + 2 CO2 + 2 L-Methionine + 2 5'-Deoxyadenosine (R06895, EC 1.3.98.3). Catalysed by oxygen-independent coproporphyrinogen III oxidase: Caka_2769.
9. Protoporphyrinogen IX <=> Protoporphyrin. Protoporphyrinogen IX + 3 Oxygen <=> Protoporphyrin + 3 Hydrogen peroxide (R03222, EC 1.3.3.4). Catalysed by protoporphyrinogen/coproporphyrinogen III oxidase: Caka_0260.
10. Protoporphyrin <=> Heme. Protoporphyrin + Fe2+ <=> Heme + 2 H+ (R00310, EC 4.98.1.1). Catalysed by protoporphyrin/coproporphyrin ferrochelatase: Caka_2417.

[Reaction sequence 8]
1. alpha-D-Glucose <=> alpha-D-Glucose 6-phosphate. ATP + alpha-D-Glucose <=> ADP + alpha-D-Glucose 6-phosphate (R01786, EC 2.7.1.2). Catalysed by glucokinase: Caka_1721.
2. alpha-D-Glucose 6-phosphate <=> D-Fructose 6-phosphate. Reaction R13199 (Caka_2326), as in step 9 of reaction sequence 5.
3. D-Fructose 6-phosphate <=> D-Fructose 1,6-bisphosphate. ATP + D-Fructose 6-phosphate <=> ADP + D-Fructose 1,6-bisphosphate (R00756, EC 2.7.1.11). Catalysed by ATP-dependent phosphofructokinase / diphosphate-dependent phosphofructokinase: Caka_2312.
4. D-Fructose 1,6-bisphosphate <=> Glycerone phosphate + D-Glyceraldehyde 3-phosphate (R01068, EC 4.1.2.13). Catalysed by fructose-bisphosphate aldolase, class II: Caka_2961.
5. Glycerone phosphate <=> D-Glyceraldehyde 3-phosphate. D-Glyceraldehyde 3-phosphate <=> Glycerone phosphate (R01015, EC 5.3.1.1). Catalysed by triosephosphate isomerase (TIM): Caka_2993.
6. D-Glyceraldehyde 3-phosphate <=> 3-Phospho-D-glyceroyl phosphate. D-Glyceraldehyde 3-phosphate + Orthophosphate + NAD+ <=> 3-Phospho-D-glyceroyl phosphate + NADH + H+ (R01061, EC 1.2.1.12). Catalysed by glyceraldehyde 3-phosphate dehydrogenase (phosphorylating): Caka_2991.
7. 3-Phospho-D-glyceroyl phosphate <=> 3-Phospho-D-glycerate. ATP + 3-Phospho-D-glycerate <=> ADP + 3-Phospho-D-glyceroyl phosphate (R01512, EC 2.7.2.3). Catalysed by phosphoglycerate kinase: Caka_2992.
8. 3-Phospho-D-glycerate <=> 2-Phospho-D-glycerate. 2-Phospho-D-glycerate <=> 3-Phospho-D-glycerate (R01518, EC 5.4.2.12). Catalysed by 2,3-bisphosphoglycerate-independent phosphoglycerate mutase: Caka_0908.
9. 2-Phospho-D-glycerate <=> Phosphoenolpyruvate. 2-Phospho-D-glycerate <=> Phosphoenolpyruvate + H2O (R00658, EC 4.2.1.11). Catalysed by enolase 1/2/3: Caka_2503.
10. Phosphoenolpyruvate <=> Pyruvate. ATP + Pyruvate <=> ADP + Phosphoenolpyruvate (R00200, EC 2.7.1.40). Catalysed by pyruvate kinase: Caka_2210.

[Reaction sequence 9 (genes listed for only part of it)]
1. L-Aspartate <=> 4-Phospho-L-aspartate. ATP + L-Aspartate <=> ADP + 4-Phospho-L-aspartate (R00480, EC 2.7.2.4). Catalysed by aspartate kinase: Caka_2605.
2. 4-Phospho-L-aspartate <=> L-Aspartate 4-semialdehyde. L-Aspartate 4-semialdehyde + Orthophosphate + NADP+ <=> 4-Phospho-L-aspartate + NADPH + H+ (R02291, EC 1.2.1.11). Catalysed by aspartate-semialdehyde dehydrogenase: Caka_0880.
3. L-Aspartate 4-semialdehyde <=> L-Homoserine. L-Homoserine + NAD+ <=> L-Aspartate 4-semialdehyde + NADH + H+ (R01773, EC 1.1.1.3). Catalysed by homoserine dehydrogenase: Caka_2602. Alternatively: L-Homoserine + NADP+ <=> L-Aspartate 4-semialdehyde + NADPH + H+ (R01775, EC 1.1.1.3). Catalysed by homoserine dehydrogenase: Caka_2602.
4. L-Homoserine <=> O-Succinyl-L-homoserine. Succinyl-CoA + L-Homoserine <=> CoA + O-Succinyl-L-homoserine (R01777, EC 2.3.1.46). Catalysed by homoserine O-acetyltransferase/O-succinyltransferase: Caka_1717.
5. O-Succinyl-L-homoserine <=> L-Cystathionine. O-Succinyl-L-homoserine + L-Cysteine <=> L-Cystathionine + Succinate (R03260, EC 2.5.1.48). Catalysed by cystathionine gamma-synthase: Caka_1801.
6. From the product of step 3: L-Homoserine <=> O-Phospho-L-homoserine. ATP + L-Homoserine <=> ADP + O-Phospho-L-homoserine (R01771, EC 2.7.1.39). Catalysed by homoserine kinase: Caka_0169; phosphoserine / homoserine phosphotransferase: Caka_1882.
7. O-Phospho-L-homoserine <=> L-Cystathionine. Reaction R13363. No gene is listed for this step.
8. L-Cystathionine <=> L-Homocysteine. L-Cystathionine + H2O <=> L-Homocysteine + Ammonia + Pyruvate (R01286, EC 4.4.1.13). Catalysed by cysteine-S-conjugate beta-lyase: Caka_1644.
9. L-Homocysteine <=> L-Methionine. 5-Methyltetrahydrofolate + L-Homocysteine <=> Tetrahydrofolate + L-Methionine (R00946, EC 2.1.1.13). Catalysed by 5-methyltetrahydrofolate--homocysteine methyltransferase: Caka_2142.

[Reaction sequence 10]
1. L-Aspartate <=> 4-Phospho-L-aspartate. Reaction R00480 (Caka_2605), as in step 1 of reaction sequence 9.
2. 4-Phospho-L-aspartate <=> L-Aspartate 4-semialdehyde. Reaction R02291 (Caka_0880), as in step 2 of reaction sequence 9.
3. L-Aspartate 4-semialdehyde <=> (2S,4S)-4-Hydroxy-2,3,4,5-tetrahydrodipicolinate. L-Aspartate 4-semialdehyde + Pyruvate <=> (2S,4S)-4-Hydroxy-2,3,4,5-tetrahydrodipicolinate + H2O (R10147, EC 4.3.3.7). Catalysed by 4-hydroxy-tetrahydrodipicolinate synthase: Caka_1435.
4. (2S,4S)-4-Hydroxy-2,3,4,5-tetrahydrodipicolinate <=> 2,3,4,5-Tetrahydrodipicolinate. 2,3,4,5-Tetrahydrodipicolinate + NAD+ + H2O <=> (2S,4S)-4-Hydroxy-2,3,4,5-tetrahydrodipicolinate + NADH + H+ (R04198, EC 1.17.1.8). Catalysed by 4-hydroxy-tetrahydrodipicolinate reductase: Caka_1436. Alternatively: 2,3,4,5-Tetrahydrodipicolinate + NADP+ + H2O <=> (2S,4S)-4-Hydroxy-2,3,4,5-tetrahydrodipicolinate + NADPH + H+ (R04199, EC 1.17.1.8). Catalysed by 4-hydroxy-tetrahydrodipicolinate reductase: Caka_1436.
5. 2,3,4,5-Tetrahydrodipicolinate <=> LL-2,6-Diaminoheptanedioate. LL-2,6-Diaminoheptanedioate + 2-Oxoglutarate <=> 2,3,4,5-Tetrahydrodipicolinate + L-Glutamate + H2O (R07613, EC 2.6.1.83). Catalysed by LL-diaminopimelate aminotransferase: Caka_2232.
6. LL-2,6-Diaminoheptanedioate <=> meso-2,6-Diaminoheptanedioate (R02735, EC 5.1.1.7). Catalysed by diaminopimelate epimerase: Caka_1598.
7. meso-2,6-Diaminoheptanedioate <=> L-Lysine. meso-2,6-Diaminoheptanedioate <=> L-Lysine + CO2 (R00451, EC 4.1.1.20). Catalysed by diaminopimelate decarboxylase: Caka_1808.

[Reaction sequence 11]
1. ADP <=> dADP. dADP + Thioredoxin disulfide + H2O <=> Thioredoxin + ADP (R02017, EC 1.17.4.1). Catalysed by ribonucleoside-diphosphate reductase alpha chain: Caka_0983, Caka_1478; ribonucleoside-diphosphate reductase beta chain: Caka_1479.

This pathway is Metabolic pathways - Coraliomargarita akajimensis.
KEGG pathway caa01100
Class: Pathway map
